A KEGG organism pathway
Organism: Chryseobacterium gotjawalense (Prokaryotes > Bacteria > Bacteroidota > Chryseobacterium) (part 1 of 6)
Genes are placed on KEGG's reference pathway by orthology. The organism may not use every step.

## Reaction sequence 1
(1) Acetyl-[acyl-carrier protein] + Malonyl-[acyl-carrier protein] <=> Acetoacetyl-[acp]. Acetyl-[acyl-carrier protein] + Malonyl-[acyl-carrier protein] <=> Acetoacetyl-[acp] + CO2 + Acyl-carrier protein (R04355, EC 2.3.1.179, 2.3.1.41). Catalysed by 3-oxoacyl-[acyl-carrier-protein] synthase I: QGN23_05510; 3-oxoacyl-[acyl-carrier-protein] synthase II: fabF (QGN23_11565).
(2) Acetoacetyl-[acp] <=> (3R)-3-Hydroxybutanoyl-[acyl-carrier protein]. (3R)-3-Hydroxybutanoyl-[acyl-carrier protein] + NADP+ <=> Acetoacetyl-[acp] + NADPH + H+ (R04533, EC 1.1.1.100). Catalysed by 3-oxoacyl-[acyl-carrier protein] reductase: fabG (QGN23_10005).
(3) (3R)-3-Hydroxybutanoyl-[acyl-carrier protein] <=> But-2-enoyl-[acyl-carrier protein]. (3R)-3-Hydroxybutanoyl-[acyl-carrier protein] <=> But-2-enoyl-[acyl-carrier protein] + H2O (R04428, EC 4.2.1.59). Catalysed by 3-hydroxyacyl-[acyl-carrier-protein] dehydratase: QGN23_05505; UDP-3-O-[3-hydroxymyristoyl] N-acetylglucosamine deacetylase / 3-hydroxyacyl-[acyl-carrier-protein] dehydratase: QGN23_07840.
(4) But-2-enoyl-[acyl-carrier protein] <=> Butyryl-[acp]. Butyryl-[acp] + NAD+ <=> But-2-enoyl-[acyl-carrier protein] + NADH + H+ (R04429, EC 1.3.1.9). Catalysed by enoyl-[acyl-carrier protein] reductase I: QGN23_10850; enoyl-[acyl-carrier protein] reductase II: QGN23_14325. Alternatively: Butyryl-[acp] + NADP+ <=> But-2-enoyl-[acyl-carrier protein] + NADPH + H+ (R04430, EC 1.3.1.10, 1.3.1.104). Catalysed by enoyl-[acyl-carrier protein] reductase I: QGN23_10850; enoyl-[acyl-carrier protein] reductase III: QGN23_05500.
(5) Butyryl-[acp] + Malonyl-[acyl-carrier protein] <=> 3-Oxohexanoyl-[acp]. Butyryl-[acp] + Malonyl-[acyl-carrier protein] <=> 3-Oxohexanoyl-[acp] + CO2 + Acyl-carrier protein (R04952, EC 2.3.1.179, 2.3.1.41). Catalysed by 3-oxoacyl-[acyl-carrier-protein] synthase I: QGN23_05510; 3-oxoacyl-[acyl-carrier-protein] synthase II: fabF.
(6) 3-Oxohexanoyl-[acp] <=> (3R)-3-Hydroxyhexanoyl-[acyl-carrier protein]. (3R)-3-Hydroxyhexanoyl-[acyl-carrier protein] + NADP+ <=> 3-Oxohexanoyl-[acp] + NADPH + H+ (R04953, EC 1.1.1.100). Catalysed by 3-oxoacyl-[acyl-carrier protein] reductase: fabG.
(7) (3R)-3-Hydroxyhexanoyl-[acyl-carrier protein] <=> trans-Hex-2-enoyl-[acp]. (3R)-3-Hydroxyhexanoyl-[acyl-carrier protein] <=> trans-Hex-2-enoyl-[acp] + H2O (R04954, EC 4.2.1.59). Catalysed by 3-hydroxyacyl-[acyl-carrier-protein] dehydratase: QGN23_05505; UDP-3-O-[3-hydroxymyristoyl] N-acetylglucosamine deacetylase / 3-hydroxyacyl-[acyl-carrier-protein] dehydratase: QGN23_07840.
(8) trans-Hex-2-enoyl-[acp] <=> Hexanoyl-[acp]. Hexanoyl-[acp] + NAD+ <=> trans-Hex-2-enoyl-[acp] + NADH + H+ (R04955, EC 1.3.1.9). Catalysed by enoyl-[acyl-carrier protein] reductase I: QGN23_10850; enoyl-[acyl-carrier protein] reductase II: QGN23_14325. Alternatively: Hexanoyl-[acp] + NADP+ <=> trans-Hex-2-enoyl-[acp] + NADPH + H+ (R04956, EC 1.3.1.10, 1.3.1.104). Catalysed by enoyl-[acyl-carrier protein] reductase I: QGN23_10850; enoyl-[acyl-carrier protein] reductase III: QGN23_05500.
(9) Hexanoyl-[acp] + Malonyl-[acyl-carrier protein] <=> 3-Oxooctanoyl-[acp]. Hexanoyl-[acp] + Malonyl-[acyl-carrier protein] <=> 3-Oxooctanoyl-[acp] + CO2 + Acyl-carrier protein (R04957, EC 2.3.1.179, 2.3.1.41). Catalysed by 3-oxoacyl-[acyl-carrier-protein] synthase I: QGN23_05510; 3-oxoacyl-[acyl-carrier-protein] synthase II: fabF.
(10) 3-Oxooctanoyl-[acp] <=> (3R)-3-Hydroxyoctanoyl-[acyl-carrier protein]. (3R)-3-Hydroxyoctanoyl-[acyl-carrier protein] + NADP+ <=> 3-Oxooctanoyl-[acp] + NADPH + H+ (R04536, EC 1.1.1.100). Catalysed by 3-oxoacyl-[acyl-carrier protein] reductase: fabG.
(11) (3R)-3-Hydroxyoctanoyl-[acyl-carrier protein] <=> trans-Oct-2-enoyl-[acp]. (3R)-3-Hydroxyoctanoyl-[acyl-carrier protein] <=> trans-Oct-2-enoyl-[acp] + H2O (R04537, EC 4.2.1.59). Catalysed by 3-hydroxyacyl-[acyl-carrier-protein] dehydratase: QGN23_05505; UDP-3-O-[3-hydroxymyristoyl] N-acetylglucosamine deacetylase / 3-hydroxyacyl-[acyl-carrier-protein] dehydratase: QGN23_07840.
(12) trans-Oct-2-enoyl-[acp] <=> Octanoyl-[acp]. Octanoyl-[acp] + NAD+ <=> trans-Oct-2-enoyl-[acp] + NADH + H+ (R04958, EC 1.3.1.9). Catalysed by enoyl-[acyl-carrier protein] reductase I: QGN23_10850; enoyl-[acyl-carrier protein] reductase II: QGN23_14325. Alternatively: Octanoyl-[acp] + NADP+ <=> trans-Oct-2-enoyl-[acp] + NADPH + H+ (R04959, EC 1.3.1.10, 1.3.1.104). Catalysed by enoyl-[acyl-carrier protein] reductase I: QGN23_10850; enoyl-[acyl-carrier protein] reductase III: QGN23_05500.
(13) Octanoyl-[acp] + Malonyl-[acyl-carrier protein] <=> 3-Oxodecanoyl-[acp]. Octanoyl-[acp] + Malonyl-[acyl-carrier protein] <=> 3-Oxodecanoyl-[acp] + CO2 + Acyl-carrier protein (R04960, EC 2.3.1.179, 2.3.1.41). Catalysed by 3-oxoacyl-[acyl-carrier-protein] synthase I: QGN23_05510; 3-oxoacyl-[acyl-carrier-protein] synthase II: fabF.
(14) 3-Oxodecanoyl-[acp] <=> (3R)-3-Hydroxydecanoyl-[acyl-carrier protein]. (3R)-3-Hydroxydecanoyl-[acyl-carrier protein] + NADP+ <=> 3-Oxodecanoyl-[acp] + NADPH (R04534, EC 1.1.1.100). Catalysed by 3-oxoacyl-[acyl-carrier protein] reductase: fabG.
(15) (3R)-3-Hydroxydecanoyl-[acyl-carrier protein] <=> trans-Dec-2-enoyl-[acp]. (3R)-3-Hydroxydecanoyl-[acyl-carrier protein] <=> trans-Dec-2-enoyl-[acp] + H2O (R04535, EC 4.2.1.59). Catalysed by 3-hydroxyacyl-[acyl-carrier-protein] dehydratase: QGN23_05505; UDP-3-O-[3-hydroxymyristoyl] N-acetylglucosamine deacetylase / 3-hydroxyacyl-[acyl-carrier-protein] dehydratase: QGN23_07840.
(16) trans-Dec-2-enoyl-[acp] <=> Decanoyl-[acp]. Decanoyl-[acp] + NAD+ <=> trans-Dec-2-enoyl-[acp] + NADH + H+ (R04961, EC 1.3.1.9). Catalysed by enoyl-[acyl-carrier protein] reductase I: QGN23_10850; enoyl-[acyl-carrier protein] reductase II: QGN23_14325. Alternatively: Decanoyl-[acp] + NADP+ <=> trans-Dec-2-enoyl-[acp] + NADPH + H+ (R04962, EC 1.3.1.10, 1.3.1.104). Catalysed by enoyl-[acyl-carrier protein] reductase I: QGN23_10850; enoyl-[acyl-carrier protein] reductase III: QGN23_05500.
(17) Decanoyl-[acp] + Malonyl-[acyl-carrier protein] <=> 3-Oxododecanoyl-[acp]. Decanoyl-[acp] + Malonyl-[acyl-carrier protein] <=> 3-Oxododecanoyl-[acp] + CO2 + Acyl-carrier protein (R04963, EC 2.3.1.179, 2.3.1.41). Catalysed by 3-oxoacyl-[acyl-carrier-protein] synthase I: QGN23_05510; 3-oxoacyl-[acyl-carrier-protein] synthase II: fabF.
(18) 3-Oxododecanoyl-[acp] <=> (3R)-3-Hydroxydodecanoyl-[acyl-carrier protein]. (3R)-3-Hydroxydodecanoyl-[acyl-carrier protein] + NADP+ <=> 3-Oxododecanoyl-[acp] + NADPH + H+ (R04964, EC 1.1.1.100). Catalysed by 3-oxoacyl-[acyl-carrier protein] reductase: fabG.
(19) (3R)-3-Hydroxydodecanoyl-[acyl-carrier protein] <=> trans-Dodec-2-enoyl-[acp]. (3R)-3-Hydroxydodecanoyl-[acyl-carrier protein] <=> trans-Dodec-2-enoyl-[acp] + H2O (R04965, EC 4.2.1.59). Catalysed by 3-hydroxyacyl-[acyl-carrier-protein] dehydratase: QGN23_05505; UDP-3-O-[3-hydroxymyristoyl] N-acetylglucosamine deacetylase / 3-hydroxyacyl-[acyl-carrier-protein] dehydratase: QGN23_07840.
(20) trans-Dodec-2-enoyl-[acp] <=> Dodecanoyl-[acyl-carrier protein]. Dodecanoyl-[acyl-carrier protein] + NAD+ <=> trans-Dodec-2-enoyl-[acp] + NADH + H+ (R04724, EC 1.3.1.9). Catalysed by enoyl-[acyl-carrier protein] reductase I: QGN23_10850; enoyl-[acyl-carrier protein] reductase II: QGN23_14325. Alternatively: Dodecanoyl-[acyl-carrier protein] + NADP+ <=> trans-Dodec-2-enoyl-[acp] + NADPH + H+ (R04725, EC 1.3.1.10, 1.3.1.104). Catalysed by enoyl-[acyl-carrier protein] reductase I: QGN23_10850; enoyl-[acyl-carrier protein] reductase III: QGN23_05500.
(21) Dodecanoyl-[acyl-carrier protein] + Malonyl-[acyl-carrier protein] <=> 3-Oxotetradecanoyl-[acp]. Dodecanoyl-[acyl-carrier protein] + Malonyl-[acyl-carrier protein] <=> 3-Oxotetradecanoyl-[acp] + CO2 + Acyl-carrier protein (R04726, EC 2.3.1.179, 2.3.1.41). Catalysed by 3-oxoacyl-[acyl-carrier-protein] synthase I: QGN23_05510; 3-oxoacyl-[acyl-carrier-protein] synthase II: fabF.
(22) 3-Oxotetradecanoyl-[acp] <=> (3R)-3-Hydroxytetradecanoyl-[acyl-carrier protein]. (3R)-3-Hydroxytetradecanoyl-[acyl-carrier protein] + NADP+ <=> 3-Oxotetradecanoyl-[acp] + NADPH + H+ (R04566, EC 1.1.1.100). Catalysed by 3-oxoacyl-[acyl-carrier protein] reductase: fabG.
(23) (3R)-3-Hydroxytetradecanoyl-[acyl-carrier protein] <=> trans-Tetradec-2-enoyl-[acp]. (3R)-3-Hydroxytetradecanoyl-[acyl-carrier protein] <=> trans-Tetradec-2-enoyl-[acp] + H2O (R04568, EC 4.2.1.59). Catalysed by 3-hydroxyacyl-[acyl-carrier-protein] dehydratase: QGN23_05505; UDP-3-O-[3-hydroxymyristoyl] N-acetylglucosamine deacetylase / 3-hydroxyacyl-[acyl-carrier-protein] dehydratase: QGN23_07840.
(24) trans-Tetradec-2-enoyl-[acp] <=> Tetradecanoyl-[acp]. Tetradecanoyl-[acp] + NAD+ <=> trans-Tetradec-2-enoyl-[acp] + NADH + H+ (R04966, EC 1.3.1.9). Catalysed by enoyl-[acyl-carrier protein] reductase I: QGN23_10850; enoyl-[acyl-carrier protein] reductase II: QGN23_14325. Alternatively: Tetradecanoyl-[acp] + NADP+ <=> trans-Tetradec-2-enoyl-[acp] + NADPH + H+ (R04967, EC 1.3.1.10, 1.3.1.104). Catalysed by enoyl-[acyl-carrier protein] reductase I: QGN23_10850; enoyl-[acyl-carrier protein] reductase III: QGN23_05500.
(25) Tetradecanoyl-[acp] + Malonyl-[acyl-carrier protein] <=> 3-Oxohexadecanoyl-[acp]. Tetradecanoyl-[acp] + Malonyl-[acyl-carrier protein] <=> 3-Oxohexadecanoyl-[acp] + CO2 + Acyl-carrier protein (R04968, EC 2.3.1.179, 2.3.1.41). Catalysed by 3-oxoacyl-[acyl-carrier-protein] synthase I: QGN23_05510; 3-oxoacyl-[acyl-carrier-protein] synthase II: fabF.
(26) 3-Oxohexadecanoyl-[acp] <=> (3R)-3-Hydroxypalmitoyl-[acyl-carrier protein]. (3R)-3-Hydroxypalmitoyl-[acyl-carrier protein] + NADP+ <=> 3-Oxohexadecanoyl-[acp] + NADPH + H+ (R04543, EC 1.1.1.100). Catalysed by 3-oxoacyl-[acyl-carrier protein] reductase: fabG.
(27) (3R)-3-Hydroxypalmitoyl-[acyl-carrier protein] <=> trans-Hexadec-2-enoyl-[acp]. (3R)-3-Hydroxypalmitoyl-[acyl-carrier protein] <=> trans-Hexadec-2-enoyl-[acp] + H2O (R04544, EC 4.2.1.59). Catalysed by 3-hydroxyacyl-[acyl-carrier-protein] dehydratase: QGN23_05505; UDP-3-O-[3-hydroxymyristoyl] N-acetylglucosamine deacetylase / 3-hydroxyacyl-[acyl-carrier-protein] dehydratase: QGN23_07840.
(28) trans-Hexadec-2-enoyl-[acp] <=> Hexadecanoyl-[acp]. Hexadecanoyl-[acp] + NAD+ <=> trans-Hexadec-2-enoyl-[acp] + NADH + H+ (R04969, EC 1.3.1.9). Catalysed by enoyl-[acyl-carrier protein] reductase I: QGN23_10850; enoyl-[acyl-carrier protein] reductase II: QGN23_14325. Alternatively: Hexadecanoyl-[acp] + NADP+ <=> trans-Hexadec-2-enoyl-[acp] + NADPH + H+ (R04970, EC 1.3.1.10, 1.3.1.104). Catalysed by enoyl-[acyl-carrier protein] reductase I: QGN23_10850; enoyl-[acyl-carrier protein] reductase III: QGN23_05500.

## Reaction sequence 2
(1) Acetyl-CoA + Oxaloacetate <=> Citrate. Citrate + CoA <=> Acetyl-CoA + H2O + Oxaloacetate (R00351, EC 2.3.3.1). Catalysed by citrate synthase: QGN23_11825.
(2) Citrate <=> Isocitrate. Citrate <=> cis-Aconitate + H2O (R01325, EC 4.2.1.3). Catalysed by aconitate hydratase: acnA (QGN23_03250), QGN23_09035. Then: Isocitrate <=> cis-Aconitate + H2O (R01900, EC 4.2.1.3). Catalysed by aconitate hydratase: acnA, QGN23_09035. Alternatively: Citrate <=> Isocitrate (R01324, EC 4.2.1.3). Catalysed by aconitate hydratase: acnA, QGN23_09035.
(3) Isocitrate <=> 2-Oxoglutarate. Isocitrate + NADP+ <=> Oxalosuccinate + NADPH + H+ (R01899, EC 1.1.1.42). Catalysed by isocitrate dehydrogenase: QGN23_03515. Then: Oxalosuccinate <=> 2-Oxoglutarate + CO2 (R00268, EC 1.1.1.42). Catalysed by isocitrate dehydrogenase: QGN23_03515. Alternatively: Isocitrate + NADP+ <=> 2-Oxoglutarate + CO2 + NADPH + H+ (R00267, EC 1.1.1.42). Catalysed by isocitrate dehydrogenase: QGN23_03515.
(4) 2-Oxoglutarate + Enzyme N6-(lipoyl)lysine => [Dihydrolipoyllysine-residue succinyltransferase] S-succinyldihydrolipoyllysine. 2-Oxoglutarate + Thiamin diphosphate <=> 3-Carboxy-1-hydroxypropyl-ThPP + CO2 (R00621, EC 1.2.4.2). Catalysed by 2-oxoglutarate dehydrogenase E1 component: QGN23_05100. Then: 3-Carboxy-1-hydroxypropyl-ThPP + Enzyme N6-(lipoyl)lysine <=> [Dihydrolipoyllysine-residue succinyltransferase] S-succinyldihydrolipoyllysine + Thiamin diphosphate (R03316, EC 1.2.4.2). Catalysed by 2-oxoglutarate dehydrogenase E1 component: QGN23_05100. Alternatively: 2-Oxoglutarate + Enzyme N6-(lipoyl)lysine <=> [Dihydrolipoyllysine-residue succinyltransferase] S-succinyldihydrolipoyllysine + CO2 (R01700, EC 1.2.4.2). Catalysed by 2-oxoglutarate dehydrogenase E1 component: QGN23_05100.
(5) [Dihydrolipoyllysine-residue succinyltransferase] S-succinyldihydrolipoyllysine => Succinyl-CoA + Enzyme N6-(dihydrolipoyl)lysine. Succinyl-CoA + Enzyme N6-(dihydrolipoyl)lysine <=> CoA + [Dihydrolipoyllysine-residue succinyltransferase] S-succinyldihydrolipoyllysine (R02570, EC 2.3.1.61). Catalysed by 2-oxoglutarate dehydrogenase E2 component (dihydrolipoamide succinyltransferase): QGN23_01925, odhB (QGN23_05090).
(6) Enzyme N6-(dihydrolipoyl)lysine <=> Enzyme N6-(lipoyl)lysine. Enzyme N6-(dihydrolipoyl)lysine + NAD+ <=> Enzyme N6-(lipoyl)lysine + NADH + H+ (R07618, EC 1.8.1.4). Catalysed by dihydrolipoyl dehydrogenase: lpdA (QGN23_03275), lpdA (QGN23_05345).
(7) Succinyl-CoA <=> Succinate. ATP + Succinate + CoA <=> ADP + Orthophosphate + Succinyl-CoA (R00405, EC 6.2.1.5). Catalysed by succinyl-CoA synthetase alpha subunit: sucD (QGN23_07820); succinyl-CoA synthetase beta subunit: sucC (QGN23_11640).
(8) Succinate <=> Fumarate. Quinone + Succinate <=> Hydroquinone + Fumarate (R02164, EC 1.3.5.1). Catalysed by succinate dehydrogenase flavoprotein subunit: QGN23_11910; succinate dehydrogenase iron-sulfur subunit: QGN23_11915; succinate dehydrogenase cytochrome b subunit: QGN23_11905.
(9) Fumarate <=> (S)-Malate. (S)-Malate <=> Fumarate + H2O (R01082, EC 4.2.1.2). Catalysed by fumarate hydratase, class I: QGN23_09530; fumarate hydratase, class II: fumC (QGN23_09520).
(10) (S)-Malate <=> Oxaloacetate. (S)-Malate + NAD+ <=> Oxaloacetate + NADH + H+ (R00342, EC 1.1.1.37). Catalysed by malate dehydrogenase: QGN23_12915. Alternatively: (S)-Malate + Quinone <=> Oxaloacetate + Hydroquinone (R00361, EC 1.1.5.4). Catalysed by malate dehydrogenase (quinone): mqo (QGN23_00830).

## Reaction sequence 3
(1) beta-D-Glucose 6-phosphate <=> D-Glucono-1,5-lactone 6-phosphate. beta-D-Glucose 6-phosphate + NADP+ <=> D-Glucono-1,5-lactone 6-phosphate + NADPH + H+ (R02736, EC 1.1.1.363, 1.1.1.49). Catalysed by glucose-6-phosphate 1-dehydrogenase: zwf (QGN23_06305). Alternatively: beta-D-Glucose 6-phosphate + NAD+ <=> D-Glucono-1,5-lactone 6-phosphate + NADH + H+ (R10907, EC 1.1.1.363). Catalysed by glucose-6-phosphate 1-dehydrogenase: zwf.
(2) D-Glucono-1,5-lactone 6-phosphate <=> 6-Phospho-D-gluconate. D-Glucono-1,5-lactone 6-phosphate + H2O <=> 6-Phospho-D-gluconate (R02035, EC 3.1.1.31). Catalysed by 6-phosphogluconolactonase: pgl (QGN23_06300).
(3) 6-Phospho-D-gluconate <=> D-Ribulose 5-phosphate. 6-Phospho-D-gluconate + NADP+ <=> D-Ribulose 5-phosphate + CO2 + NADPH + H+ (R01528, EC 1.1.1.44). Catalysed by 6-phosphogluconate dehydrogenase: gndA (QGN23_06310). Alternatively: 6-Phospho-D-gluconate + NAD+ <=> D-Ribulose 5-phosphate + CO2 + NADH + H+ (R10221, EC 1.1.1.343). Catalysed by 6-phosphogluconate dehydrogenase: gndA.
(4) D-Ribulose 5-phosphate <=> D-Xylulose 5-phosphate (R01529, EC 5.1.3.1). Catalysed by ribulose-phosphate 3-epimerase: rpe (QGN23_02380).
(5) From the product of step 3: D-Ribulose 5-phosphate <=> D-Ribose 5-phosphate. D-Ribose 5-phosphate <=> D-Ribulose 5-phosphate (R01056, EC 5.3.1.6). Catalysed by ribose 5-phosphate isomerase B: QGN23_06325, rpiB (QGN23_10065).
(6) D-Ribose 5-phosphate + D-Xylulose 5-phosphate <=> Sedoheptulose 7-phosphate + D-Glyceraldehyde 3-phosphate. Sedoheptulose 7-phosphate + D-Glyceraldehyde 3-phosphate <=> D-Ribose 5-phosphate + D-Xylulose 5-phosphate (R01641, EC 2.2.1.1). Catalysed by transketolase: tkt (QGN23_06330), QGN23_14075, QGN23_14080.
(7) Sedoheptulose 7-phosphate + D-Glyceraldehyde 3-phosphate <=> D-Erythrose 4-phosphate + D-Fructose 6-phosphate (R08575, EC 2.2.1.2). Catalysed by transaldolase: fsa (QGN23_05555), tal (QGN23_06320).
(8) D-Erythrose 4-phosphate + D-Xylulose 5-phosphate <=> D-Fructose 6-phosphate + D-Glyceraldehyde 3-phosphate. D-Fructose 6-phosphate + D-Glyceraldehyde 3-phosphate <=> D-Erythrose 4-phosphate + D-Xylulose 5-phosphate (R01067, EC 2.2.1.1). Catalysed by transketolase: tkt, QGN23_14075, QGN23_14080.
(9) D-Fructose 6-phosphate <=> alpha-D-Glucose 6-phosphate. alpha-D-Glucose 6-phosphate <=> D-Fructose 6-phosphate (R13199, EC 5.3.1.9). Catalysed by glucose-6-phosphate isomerase: pgi (QGN23_09205).
(10) alpha-D-Glucose 6-phosphate <=> beta-D-Glucose 6-phosphate (R02739, EC 5.3.1.9). Catalysed by glucose-6-phosphate isomerase: pgi.

## Reaction sequence 4
(1) 5-Phospho-alpha-D-ribose 1-diphosphate + L-Glutamine <=> 5-Phosphoribosylamine. 5-Phosphoribosylamine + Diphosphate + L-Glutamate <=> L-Glutamine + 5-Phospho-alpha-D-ribose 1-diphosphate + H2O (R01072, EC 2.4.2.14). Catalysed by amidophosphoribosyltransferase: purF (QGN23_05005).
(2) 5-Phosphoribosylamine <=> 5'-Phosphoribosylglycinamide. ATP + 5-Phosphoribosylamine + Glycine <=> ADP + Orthophosphate + 5'-Phosphoribosylglycinamide (R04144, EC 6.3.4.13). Catalysed by phosphoribosylamine---glycine ligase: purD (QGN23_00130).
(3) 5'-Phosphoribosylglycinamide <=> 5'-Phosphoribosyl-N-formylglycinamide. 10-Formyltetrahydrofolate + 5'-Phosphoribosylglycinamide <=> Tetrahydrofolate + 5'-Phosphoribosyl-N-formylglycinamide (R04325, EC 2.1.2.2). Catalysed by phosphoribosylglycinamide formyltransferase 1: purN (QGN23_00120).
(4) 5'-Phosphoribosyl-N-formylglycinamide <=> 2-(Formamido)-N1-(5'-phosphoribosyl)acetamidine. ATP + 5'-Phosphoribosyl-N-formylglycinamide + L-Glutamine + H2O <=> ADP + Orthophosphate + 2-(Formamido)-N1-(5'-phosphoribosyl)acetamidine + L-Glutamate (R04463, EC 6.3.5.3). Catalysed by phosphoribosylformylglycinamidine synthase: QGN23_05025.
(5) 2-(Formamido)-N1-(5'-phosphoribosyl)acetamidine <=> Aminoimidazole ribotide. ATP + 2-(Formamido)-N1-(5'-phosphoribosyl)acetamidine <=> ADP + Orthophosphate + Aminoimidazole ribotide (R04208, EC 6.3.3.1). Catalysed by phosphoribosylformylglycinamidine cyclo-ligase: purM (QGN23_00115).
(6) Aminoimidazole ribotide <=> 5-Carboxyamino-1-(5-phospho-D-ribosyl)imidazole. ATP + Aminoimidazole ribotide + HCO3- <=> ADP + Orthophosphate + 5-Carboxyamino-1-(5-phospho-D-ribosyl)imidazole (R07404, EC 6.3.4.18). Catalysed by 5-(carboxyamino)imidazole ribonucleotide synthase: QGN23_06530.
(7) 5-Carboxyamino-1-(5-phospho-D-ribosyl)imidazole <=> 1-(5-Phospho-D-ribosyl)-5-amino-4-imidazolecarboxylate (R07405, EC 5.4.99.18). Catalysed by 5-(carboxyamino)imidazole ribonucleotide mutase: purE (QGN23_07400).
(8) 1-(5-Phospho-D-ribosyl)-5-amino-4-imidazolecarboxylate <=> 1-(5'-Phosphoribosyl)-5-amino-4-(N-succinocarboxamide)-imidazole. ATP + 1-(5-Phospho-D-ribosyl)-5-amino-4-imidazolecarboxylate + L-Aspartate <=> ADP + Orthophosphate + 1-(5'-Phosphoribosyl)-5-amino-4-(N-succinocarboxamide)-imidazole (R04591, EC 6.3.2.6). Catalysed by phosphoribosylaminoimidazole-succinocarboxamide synthase: QGN23_05010.
(9) 1-(5'-Phosphoribosyl)-5-amino-4-(N-succinocarboxamide)-imidazole <=> 1-(5'-Phosphoribosyl)-5-amino-4-imidazolecarboxamide. 1-(5'-Phosphoribosyl)-5-amino-4-(N-succinocarboxamide)-imidazole <=> Fumarate + 1-(5'-Phosphoribosyl)-5-amino-4-imidazolecarboxamide (R04559, EC 4.3.2.2). Catalysed by adenylosuccinate lyase: purB (QGN23_05035).
(10) 1-(5'-Phosphoribosyl)-5-amino-4-imidazolecarboxamide <=> 1-(5'-Phosphoribosyl)-5-formamido-4-imidazolecarboxamide. 10-Formyltetrahydrofolate + 1-(5'-Phosphoribosyl)-5-amino-4-imidazolecarboxamide <=> Tetrahydrofolate + 1-(5'-Phosphoribosyl)-5-formamido-4-imidazolecarboxamide (R04560, EC 2.1.2.3). Catalysed by phosphoribosylaminoimidazolecarboxamide formyltransferase / IMP cyclohydrolase: purH (QGN23_00125).
(11) 1-(5'-Phosphoribosyl)-5-formamido-4-imidazolecarboxamide <=> IMP. IMP + H2O <=> 1-(5'-Phosphoribosyl)-5-formamido-4-imidazolecarboxamide (R01127, EC 3.5.4.10). Catalysed by phosphoribosylaminoimidazolecarboxamide formyltransferase / IMP cyclohydrolase: purH.

## Reaction sequence 5
(1) 5-Phospho-alpha-D-ribose 1-diphosphate <=> 1-(5-Phospho-D-ribosyl)-ATP. 1-(5-Phospho-D-ribosyl)-ATP + Diphosphate <=> ATP + 5-Phospho-alpha-D-ribose 1-diphosphate (R01071, EC 2.4.2.17). Catalysed by ATP phosphoribosyltransferase: hisG (QGN23_04695).
(2) 1-(5-Phospho-D-ribosyl)-ATP <=> Phosphoribosyl-AMP. 1-(5-Phospho-D-ribosyl)-ATP + H2O <=> Phosphoribosyl-AMP + Diphosphate (R04035, EC 3.6.1.31). Catalysed by phosphoribosyl-AMP cyclohydrolase / phosphoribosyl-ATP pyrophosphohydrolase: hisIE (QGN23_04660).
(3) Phosphoribosyl-AMP <=> 5-(5-Phospho-D-ribosylaminoformimino)-1-(5-phosphoribosyl)-imidazole-4-carboxamide. Phosphoribosyl-AMP + H2O <=> 5-(5-Phospho-D-ribosylaminoformimino)-1-(5-phosphoribosyl)-imidazole-4-carboxamide (R04037, EC 3.5.4.19). Catalysed by phosphoribosyl-AMP cyclohydrolase / phosphoribosyl-ATP pyrophosphohydrolase: hisIE.
(4) 5-(5-Phospho-D-ribosylaminoformimino)-1-(5-phosphoribosyl)-imidazole-4-carboxamide <=> N-(5'-Phospho-D-1'-ribulosylformimino)-5-amino-1-(5''-phospho-D-ribosyl)-4-imidazolecarboxamide (R04640, EC 5.3.1.16). Catalysed by phosphoribosylformimino-5-aminoimidazole carboxamide ribotide isomerase: hisA (QGN23_04670).
(5) N-(5'-Phospho-D-1'-ribulosylformimino)-5-amino-1-(5''-phospho-D-ribosyl)-4-imidazolecarboxamide <=> D-erythro-1-(Imidazol-4-yl)glycerol 3-phosphate. N-(5'-Phospho-D-1'-ribulosylformimino)-5-amino-1-(5''-phospho-D-ribosyl)-4-imidazolecarboxamide + L-Glutamine <=> D-erythro-1-(Imidazol-4-yl)glycerol 3-phosphate + 1-(5'-Phosphoribosyl)-5-amino-4-imidazolecarboxamide + L-Glutamate (R04558, EC 4.3.2.10). Catalysed by imidazole glycerol-phosphate synthase subunit HisF: hisF (QGN23_04665); imidazole glycerol-phosphate synthase subunit HisH: hisH (QGN23_04675).
(6) D-erythro-1-(Imidazol-4-yl)glycerol 3-phosphate <=> 3-(Imidazol-4-yl)-2-oxopropyl phosphate. D-erythro-1-(Imidazol-4-yl)glycerol 3-phosphate <=> 3-(Imidazol-4-yl)-2-oxopropyl phosphate + H2O (R03457, EC 4.2.1.19). Catalysed by imidazoleglycerol-phosphate dehydratase / histidinol-phosphatase: hisB (QGN23_04680).
(7) 3-(Imidazol-4-yl)-2-oxopropyl phosphate <=> L-Histidinol phosphate. L-Histidinol phosphate + 2-Oxoglutarate <=> 3-(Imidazol-4-yl)-2-oxopropyl phosphate + L-Glutamate (R03243, EC 2.6.1.9). Catalysed by histidinol-phosphate aminotransferase: hisC (QGN23_04685).
(8) L-Histidinol phosphate <=> L-Histidinol. L-Histidinol phosphate + H2O <=> L-Histidinol + Orthophosphate (R03013, EC 3.1.3.15). Catalysed by imidazoleglycerol-phosphate dehydratase / histidinol-phosphatase: hisB.
(9) L-Histidinol <=> L-Histidinal. L-Histidinol + NAD+ <=> L-Histidinal + NADH + H+ (R03012, EC 1.1.1.23). Catalysed by histidinol dehydrogenase: hisD (QGN23_04690).
(10) L-Histidinal <=> L-Histidine. L-Histidinal + H2O + NAD+ <=> L-Histidine + NADH + H+ (R01163, EC 1.1.1.23). Catalysed by histidinol dehydrogenase: hisD.

## Reaction sequence 6
(1) alpha-D-Glucose <=> alpha-D-Glucose 6-phosphate. ATP + alpha-D-Glucose <=> ADP + alpha-D-Glucose 6-phosphate (R01786, EC 2.7.1.2). Catalysed by glucokinase: QGN23_01990, glk (QGN23_06265); glucokinase: QGN23_09705.
(2) alpha-D-Glucose 6-phosphate <=> D-Fructose 6-phosphate. Reaction R13199 (pgi), as in step 9 of reaction sequence 3.
(3) D-Fructose 6-phosphate <=> D-Fructose 1,6-bisphosphate. ATP + D-Fructose 6-phosphate <=> ADP + D-Fructose 1,6-bisphosphate (R00756, EC 2.7.1.11). Catalysed by 6-phosphofructokinase 1: pfkA (QGN23_14460); 6-phosphofructokinase 2: QGN23_05835.
(4) D-Fructose 1,6-bisphosphate <=> Glycerone phosphate + D-Glyceraldehyde 3-phosphate (R01068, EC 4.1.2.13). Catalysed by fructose-bisphosphate aldolase, class I: QGN23_06360; fructose-bisphosphate aldolase, class II: fbaA (QGN23_09625).
(5) Glycerone phosphate <=> D-Glyceraldehyde 3-phosphate. D-Glyceraldehyde 3-phosphate <=> Glycerone phosphate (R01015, EC 5.3.1.1). Catalysed by triosephosphate isomerase (TIM): tpiA (QGN23_02055).
(6) D-Glyceraldehyde 3-phosphate <=> 3-Phospho-D-glyceroyl phosphate. D-Glyceraldehyde 3-phosphate + Orthophosphate + NAD+ <=> 3-Phospho-D-glyceroyl phosphate + NADH + H+ (R01061, EC 1.2.1.12). Catalysed by glyceraldehyde 3-phosphate dehydrogenase (phosphorylating): gap (QGN23_14455).
(7) 3-Phospho-D-glyceroyl phosphate <=> 3-Phospho-D-glycerate. ATP + 3-Phospho-D-glycerate <=> ADP + 3-Phospho-D-glyceroyl phosphate (R01512, EC 2.7.2.3). Catalysed by phosphoglycerate kinase: QGN23_10060.
(8) 3-Phospho-D-glycerate <=> 2-Phospho-D-glycerate. 2-Phospho-D-glycerate <=> 3-Phospho-D-glycerate (R01518, EC 5.4.2.11, 5.4.2.12). Catalysed by 2,3-bisphosphoglycerate-dependent phosphoglycerate mutase: QGN23_05820; 2,3-bisphosphoglycerate-independent phosphoglycerate mutase: gpmI (QGN23_02625).
(9) 2-Phospho-D-glycerate <=> Phosphoenolpyruvate. 2-Phospho-D-glycerate <=> Phosphoenolpyruvate + H2O (R00658, EC 4.2.1.11). Catalysed by enolase 1/2/3: eno (QGN23_11820).
(10) Phosphoenolpyruvate <=> Pyruvate. ATP + Pyruvate <=> ADP + Phosphoenolpyruvate (R00200, EC 2.7.1.40). Catalysed by pyruvate kinase: pyk (QGN23_11550).

## Reaction sequence 7
(1) L-Glutamate <=> L-Glutamyl-tRNA(Glu). tRNA(Glu) + L-Glutamate + ATP <=> L-Glutamyl-tRNA(Glu) + Diphosphate + AMP (R05578, EC 6.1.1.17, 6.1.1.24). Catalysed by glutamyl-tRNA synthetase: gltX (QGN23_12480).
(2) L-Glutamyl-tRNA(Glu) <=> (S)-4-Amino-5-oxopentanoate. L-Glutamyl-tRNA(Glu) + NADPH + H+ <=> (S)-4-Amino-5-oxopentanoate + tRNA(Glu) + NADP+ (R04109, EC 1.2.1.70). Catalysed by glutamyl-tRNA reductase: hemA (QGN23_10495).
(3) (S)-4-Amino-5-oxopentanoate <=> 5-Aminolevulinate. 5-Aminolevulinate <=> (S)-4-Amino-5-oxopentanoate (R02272, EC 5.4.3.8). Catalysed by glutamate-1-semialdehyde 2,1-aminomutase: hemL (QGN23_12950).
(4) 5-Aminolevulinate <=> Porphobilinogen. 2 5-Aminolevulinate <=> Porphobilinogen + 2 H2O (R00036, EC 4.2.1.24). Catalysed by porphobilinogen synthase: hemB (QGN23_06800).
(5) Porphobilinogen <=> Hydroxymethylbilane. 4 Porphobilinogen + H2O <=> Hydroxymethylbilane + 4 Ammonia (R00084, EC 2.5.1.61). Catalysed by hydroxymethylbilane synthase: hemC (QGN23_10490).
(6) Hydroxymethylbilane <=> Uroporphyrinogen III. Hydroxymethylbilane <=> Uroporphyrinogen III + H2O (R03165, EC 4.2.1.75). Catalysed by uroporphyrinogen-III synthase: QGN23_10485, QGN23_10725.
(7) Uroporphyrinogen III <=> Coproporphyrinogen III. Uroporphyrinogen III <=> Coproporphyrinogen III + 4 CO2 (R03197, EC 4.1.1.37). Catalysed by uroporphyrinogen decarboxylase: hemE (QGN23_10480).
(8) Coproporphyrinogen III <=> Protoporphyrinogen IX. Coproporphyrinogen III + 2 S-Adenosyl-L-methionine <=> Protoporphyrinogen IX + 2 CO2 + 2 L-Methionine + 2 5'-Deoxyadenosine (R06895, EC 1.3.98.3). Catalysed by oxygen-independent coproporphyrinogen III oxidase: hemN (QGN23_06190).
(9) Protoporphyrinogen IX <=> Protoporphyrin. Protoporphyrinogen IX + 3 Acceptor <=> Protoporphyrin + 3 Reduced acceptor (R12605, EC 1.3.99.-). Catalysed by protoporphyrinogen IX oxidase: QGN23_04945.
(10) Protoporphyrin <=> Heme. Protoporphyrin + Fe2+ <=> Heme + 2 H+ (R00310, EC 4.98.1.1). Catalysed by protoporphyrin/coproporphyrin ferrochelatase: hemH (QGN23_13335).

## Reaction sequence 8
(1) ADP <=> dADP. dADP + Thioredoxin disulfide + H2O <=> Thioredoxin + ADP (R02017, EC 1.17.4.1). Catalysed by ribonucleoside-diphosphate reductase alpha chain: QGN23_03300, QGN23_07655; ribonucleoside-diphosphate reductase beta chain: QGN23_07660.
(2) dADP <=> dATP. ATP + dADP <=> ADP + dATP (R01137, EC 2.7.4.6). Catalysed by nucleoside-diphosphate kinase: QGN23_02375.
(3) New starting compound: GDP <=> dGDP. dGDP + Thioredoxin disulfide + H2O <=> GDP + Thioredoxin (R02019, EC 1.17.4.1). Catalysed by ribonucleoside-diphosphate reductase alpha chain: QGN23_03300, QGN23_07655; ribonucleoside-diphosphate reductase beta chain: QGN23_07660.
(4) dGDP <=> dGTP. ATP + dGDP <=> ADP + dGTP (R01857, EC 2.7.4.6). Catalysed by nucleoside-diphosphate kinase: QGN23_02375.
(5) New starting compound: CDP <=> dCDP. dCDP + Thioredoxin disulfide + H2O <=> Thioredoxin + CDP (R02024, EC 1.17.4.1). Catalysed by ribonucleoside-diphosphate reductase alpha chain: QGN23_03300, QGN23_07655; ribonucleoside-diphosphate reductase beta chain: QGN23_07660.
(6) dCDP <=> dCTP. ATP + dCDP <=> ADP + dCTP (R02326, EC 2.7.4.6). Catalysed by nucleoside-diphosphate kinase: QGN23_02375.
(7) New starting compound: UDP <=> dUDP. dUDP + Thioredoxin disulfide + H2O <=> Thioredoxin + UDP (R02018, EC 1.17.4.1). Catalysed by ribonucleoside-diphosphate reductase alpha chain: QGN23_03300, QGN23_07655; ribonucleoside-diphosphate reductase beta chain: QGN23_07660.
(8) dUDP <=> dUTP. ATP + dUDP <=> ADP + dUTP (R02331, EC 2.7.4.6). Catalysed by nucleoside-diphosphate kinase: QGN23_02375.

## Reaction sequence 9
(1) Oxaloacetate <=> Phosphoenolpyruvate. ATP + Oxaloacetate <=> ADP + Phosphoenolpyruvate + CO2 (R00341, EC 4.1.1.49). Catalysed by phosphoenolpyruvate carboxykinase (ATP): pckA (QGN23_08540).

The pathway described above: Metabolic pathways - Chryseobacterium gotjawalense
KEGG pathway chrc01100
Class: Pathway map
